One subsystem of 106588.0 (lanl/friendlyNets), a genome-scale metabolic model of Pseudoflavonifractor capillosus: 10 reactions and 11 genes.
The model file names no subsystems; reactions are grouped by the subsystem or pathway that their identifiers have in BiGG, VMH, KEGG or MetaCyc, so a group may be only a fragment of its pathway.

reaction | equation | compartment | EC | gene rule | PMID
acetyl-CoA:3-methyl-2-oxobutanoate C-acetyltransferase (thioester-hydrolysing, carboxymethyl-forming) | H2O + Acetyl-CoA + 3-Methyl-2-oxobutanoate → 2-Isopropylmalate + CoA + H+ | cytosol | 2.3.3.13, 4.1.3.12 | MBM6680001.1 | -
2-Isopropylmalate hydro-lyase | 2-Isopropylmalate ⇌ H2O + 2-Isopropylmaleate | cytosol | 4.2.1.33 | (MBM6680370.1 and MBM6680369.1) or MBM6680369.1 or MBM6680370.1 | -
3-Isopropylmalate hydro-lyase | 3-Isopropylmalate ⇌ 2-Isopropylmaleate + H2O | cytosol | 4.2.1.33 | (MBM6680370.1 and MBM6680369.1) or MBM6680369.1 or MBM6680370.1 | -
(R)-2,3-Dihydroxy-3-methylpentanoate:NADP+ oxidoreductase (isomerizing) | 2,3-Dihydroxy-3-methylvalerate + NADP ⇌ (R)-3-Hydroxy-3-methyl-2-oxopentanoate + NADPH + H+ | cytosol | 1.1.1.86 | MBM6679234.1 | -
3-Isopropylmalate:NAD+ oxidoreductase | NAD + 3-Isopropylmalate ⇌ 2-isopropyl-3-oxosuccinate + NADH + H+ | cytosol | 1.1.1.85 | MBM6680371.1 | -
2-Oxo-4-methyl-3-carboxypentanoate decarboxylation | H+ + 2-isopropyl-3-oxosuccinate → CO2 + 4MOP | cytosol | - | - | -
(R)-2,3-Dihydroxy-3-methylpentanoate hydro-lyase | 2,3-Dihydroxy-3-methylvalerate → H2O + 3MOP | cytosol | 4.2.1.9 | MBM6680962.1 | -
(2R,3S)-3-methylmalate:NAD+ oxidoreductase | NADH + CO2 + 2-Oxobutyrate ⇌ D-erythro-3-Methylmalate + NAD | cytosol | 1.1.1.85 | MBM6680371.1 | -
(R)-2,3-Dihydroxy-3-methylbutanoate:NADP+ oxidoreductase (isomerizing) | NADP + 2,3-Dihydroxy-isovalerate ⇌ 2-Oxo-3-hydroxyisovalerate + NADPH + H+ | cytosol | 1.1.1.86 | MBM6679234.1 | -
pyruvate:2-oxobutanoate acetaldehydetransferase (decarboxylating) | Pyruvate + H+ + 2-Oxobutyrate → 2-Aceto-2-hydroxybutanoate + CO2 | cytosol | 2.2.1.6 | MBM6679231.1 or MBM6679233.1 or MBM6679230.1 or MBM6679232.1 or MBM6681156.1 | -

Genes: MBM6680001.1, MBM6679234.1, MBM6680370.1, MBM6680369.1, MBM6680371.1, MBM6680962.1, MBM6679231.1, MBM6679233.1, MBM6679230.1, MBM6679232.1, MBM6681156.1

Subsystem: Valine, leucine and isoleucine biosynthesis